Metabolic pathways - Drosophila navojoa (part 2 of 9)
KEGG pathway dnv01100
Organism: Drosophila navojoa (Eukaryotes > Animals > Insects > Diptera)
The steps and any description are KEGG's general ones. This genome's genes are matched to them by orthology.

Pentose phosphate pathway (Pentose phosphate cycle) (module M00004, complete in this genome)
Step 10: alpha-D-Glucose 6-phosphate <=> beta-D-Glucose 6-phosphate (R02739, EC 5.1.3.15, 5.3.1.9). Catalysed by glucose-6-phosphate 1-epimerase: 115563920; glucose-6-phosphate isomerase: Pgi.

Glycolysis (Embden-Meyerhof pathway), glucose => pyruvate (module M00001, complete in this genome)
Step 1: alpha-D-Glucose <=> alpha-D-Glucose 6-phosphate. ATP + alpha-D-Glucose <=> ADP + alpha-D-Glucose 6-phosphate (R01786, EC 2.7.1.1). Catalysed by hexokinase: Hex-C (108655023), 108659912, 108659914, 108659915, 108659921, Hex-A (115564341), 115565483. Alternatively: alpha-D-Glucose + ADP <=> alpha-D-Glucose 6-phosphate + AMP (R09085, EC 2.7.1.147). Catalysed by ADP-dependent glucokinase: 108651233.
Step 2: alpha-D-Glucose 6-phosphate <=> D-Fructose 6-phosphate. Reaction R13199 (Pgi), as in step 9 of module M00004.
Step 3: D-Fructose 6-phosphate <=> D-Fructose 1,6-bisphosphate. ATP + D-Fructose 6-phosphate <=> ADP + D-Fructose 1,6-bisphosphate (R00756, EC 2.7.1.11). Catalysed by 6-phosphofructokinase 1: Pfk (108654002).
Step 4: D-Fructose 1,6-bisphosphate <=> Glycerone phosphate + D-Glyceraldehyde 3-phosphate (R01068, EC 4.1.2.13). Catalysed by fructose-bisphosphate aldolase, class I: Ald2 (108649143), 108660084.
Step 5: Glycerone phosphate <=> D-Glyceraldehyde 3-phosphate. D-Glyceraldehyde 3-phosphate <=> Glycerone phosphate (R01015, EC 5.3.1.1). Catalysed by triosephosphate isomerase (TIM): Tpi (108659065).
Step 6: D-Glyceraldehyde 3-phosphate <=> 3-Phospho-D-glyceroyl phosphate. D-Glyceraldehyde 3-phosphate + Orthophosphate + NAD+ <=> 3-Phospho-D-glyceroyl phosphate + NADH + H+ (R01061, EC 1.2.1.12). Catalysed by glyceraldehyde 3-phosphate dehydrogenase (phosphorylating): 108652816, 108655076.
Step 7: 3-Phospho-D-glyceroyl phosphate <=> 3-Phospho-D-glycerate. ATP + 3-Phospho-D-glycerate <=> ADP + 3-Phospho-D-glyceroyl phosphate (R01512, EC 2.7.2.3). Catalysed by phosphoglycerate kinase: 108649449, Pgk (115562895).
Step 8: 3-Phospho-D-glycerate <=> 2-Phospho-D-glycerate. 2-Phospho-D-glycerate <=> 3-Phospho-D-glycerate (R01518, EC 5.4.2.11). Catalysed by 2,3-bisphosphoglycerate-dependent phosphoglycerate mutase: Pglym87 (108651215), 108659945, Pglym78 (108660189).
Step 9: 2-Phospho-D-glycerate <=> Phosphoenolpyruvate. 2-Phospho-D-glycerate <=> Phosphoenolpyruvate + H2O (R00658, EC 4.2.1.11). Catalysed by enolase 1/2/3: Eno (108658881).
Step 10: Phosphoenolpyruvate <=> Pyruvate. ATP + Pyruvate <=> ADP + Phosphoenolpyruvate (R00200, EC 2.7.1.40). Catalysed by pyruvate kinase: 108651553, 108651594, 108658120, 108659942, 108660015.

De novo purine biosynthesis, PRPP + glutamine => IMP (module M00048, complete in this genome)
Step 1: 5-Phospho-alpha-D-ribose 1-diphosphate + L-Glutamine <=> 5-Phosphoribosylamine. 5-Phosphoribosylamine + Diphosphate + L-Glutamate <=> L-Glutamine + 5-Phospho-alpha-D-ribose 1-diphosphate + H2O (R01072, EC 2.4.2.14). Catalysed by amidophosphoribosyltransferase: Prat (108648994), Prat2 (108650415).
Step 2: 5-Phosphoribosylamine <=> 5'-Phosphoribosylglycinamide. ATP + 5-Phosphoribosylamine + Glycine <=> ADP + Orthophosphate + 5'-Phosphoribosylglycinamide (R04144, EC 6.3.4.13). Catalysed by phosphoribosylamine--glycine ligase / phosphoribosylglycinamide formyltransferase / phosphoribosylformylglycinamidine cyclo-ligase: Gart (115562844).
Step 3: 5'-Phosphoribosylglycinamide <=> 5'-Phosphoribosyl-N-formylglycinamide. 10-Formyltetrahydrofolate + 5'-Phosphoribosylglycinamide <=> Tetrahydrofolate + 5'-Phosphoribosyl-N-formylglycinamide (R04325, EC 2.1.2.2). Catalysed by phosphoribosylamine--glycine ligase / phosphoribosylglycinamide formyltransferase / phosphoribosylformylglycinamidine cyclo-ligase: Gart.
Step 4: 5'-Phosphoribosyl-N-formylglycinamide <=> 2-(Formamido)-N1-(5'-phosphoribosyl)acetamidine. ATP + 5'-Phosphoribosyl-N-formylglycinamide + L-Glutamine + H2O <=> ADP + Orthophosphate + 2-(Formamido)-N1-(5'-phosphoribosyl)acetamidine + L-Glutamate (R04463, EC 6.3.5.3). Catalysed by phosphoribosylformylglycinamidine synthase: Pfas (115563289).
Step 5: 2-(Formamido)-N1-(5'-phosphoribosyl)acetamidine <=> Aminoimidazole ribotide. ATP + 2-(Formamido)-N1-(5'-phosphoribosyl)acetamidine <=> ADP + Orthophosphate + Aminoimidazole ribotide (R04208, EC 6.3.3.1). Catalysed by phosphoribosylamine--glycine ligase / phosphoribosylglycinamide formyltransferase / phosphoribosylformylglycinamidine cyclo-ligase: Gart.
Step 6: Aminoimidazole ribotide <=> 5-Carboxyamino-1-(5-phospho-D-ribosyl)imidazole. Reaction R07404. No gene is listed for this step.
Step 7: 5-Carboxyamino-1-(5-phospho-D-ribosyl)imidazole <=> 1-(5-Phospho-D-ribosyl)-5-amino-4-imidazolecarboxylate. Reaction R07405. No gene is listed for this step.
- Alternative to steps 6-7: Aminoimidazole ribotide <=> 1-(5-Phospho-D-ribosyl)-5-amino-4-imidazolecarboxylate. 1-(5-Phospho-D-ribosyl)-5-amino-4-imidazolecarboxylate <=> Aminoimidazole ribotide + CO2 (R04209, EC 4.1.1.21). Catalysed by phosphoribosylaminoimidazole carboxylase / phosphoribosylaminoimidazole-succinocarboxamide synthase: Paics (108656029).
Step 8: 1-(5-Phospho-D-ribosyl)-5-amino-4-imidazolecarboxylate <=> 1-(5'-Phosphoribosyl)-5-amino-4-(N-succinocarboxamide)-imidazole. ATP + 1-(5-Phospho-D-ribosyl)-5-amino-4-imidazolecarboxylate + L-Aspartate <=> ADP + Orthophosphate + 1-(5'-Phosphoribosyl)-5-amino-4-(N-succinocarboxamide)-imidazole (R04591, EC 6.3.2.6). Catalysed by phosphoribosylaminoimidazole carboxylase / phosphoribosylaminoimidazole-succinocarboxamide synthase: Paics.
Step 9: 1-(5'-Phosphoribosyl)-5-amino-4-(N-succinocarboxamide)-imidazole <=> 1-(5'-Phosphoribosyl)-5-amino-4-imidazolecarboxamide. 1-(5'-Phosphoribosyl)-5-amino-4-(N-succinocarboxamide)-imidazole <=> Fumarate + 1-(5'-Phosphoribosyl)-5-amino-4-imidazolecarboxamide (R04559, EC 4.3.2.2). Catalysed by adenylosuccinate lyase: Adsl (108652347).
Step 10: 1-(5'-Phosphoribosyl)-5-amino-4-imidazolecarboxamide <=> 1-(5'-Phosphoribosyl)-5-formamido-4-imidazolecarboxamide. 10-Formyltetrahydrofolate + 1-(5'-Phosphoribosyl)-5-amino-4-imidazolecarboxamide <=> Tetrahydrofolate + 1-(5'-Phosphoribosyl)-5-formamido-4-imidazolecarboxamide (R04560, EC 2.1.2.3). Catalysed by phosphoribosylaminoimidazolecarboxamide formyltransferase / IMP cyclohydrolase: 108659540.
Step 11: 1-(5'-Phosphoribosyl)-5-formamido-4-imidazolecarboxamide <=> IMP. IMP + H2O <=> 1-(5'-Phosphoribosyl)-5-formamido-4-imidazolecarboxamide (R01127, EC 3.5.4.10). Catalysed by phosphoribosylaminoimidazolecarboxamide formyltransferase / IMP cyclohydrolase: 108659540.

Methionine salvage pathway (module M00034, complete in this genome)
Step 1: L-Methionine <=> S-Adenosyl-L-methionine. Orthophosphate + Diphosphate + S-Adenosyl-L-methionine <=> ATP + L-Methionine + H2O (R00177, EC 2.5.1.6). Catalysed by S-adenosylmethionine synthetase: Sam-S (108649806).
Step 2: S-Adenosyl-L-methionine <=> S-Adenosylmethioninamine. S-Adenosyl-L-methionine + H+ <=> S-Adenosylmethioninamine + CO2 (R00178, EC 4.1.1.50). Catalysed by S-adenosylmethionine decarboxylase: SamDC (115565132).
Step 3: S-Adenosylmethioninamine <=> 5'-Methylthioadenosine. S-Adenosylmethioninamine + Putrescine <=> 5'-Methylthioadenosine + Spermidine (R01920, EC 2.5.1.16). Catalysed by spermidine synthase: SpdS (108659717).
Step 4: 5'-Methylthioadenosine <=> 5-Methylthio-D-ribose. Reaction R01401. No gene is listed for this step.
Step 5: 5-Methylthio-D-ribose <=> S-Methyl-5-thio-D-ribose 1-phosphate. Reaction R04143. No gene is listed for this step.
- Alternative to steps 4-5: 5'-Methylthioadenosine <=> S-Methyl-5-thio-D-ribose 1-phosphate. 5'-Methylthioadenosine + Orthophosphate <=> Adenine + S-Methyl-5-thio-D-ribose 1-phosphate (R01402, EC 2.4.2.28). Catalysed by 5'-methylthioadenosine phosphorylase: Mtap (108654500), 108660153.
Step 6: S-Methyl-5-thio-D-ribose 1-phosphate <=> S-Methyl-5-thio-D-ribulose 1-phosphate (R04420, EC 5.3.1.23). Catalysed by methylthioribose-1-phosphate isomerase: 108659603.
Step 7: S-Methyl-5-thio-D-ribulose 1-phosphate <=> 2,3-Diketo-5-methylthiopentyl-1-phosphate. S-Methyl-5-thio-D-ribulose 1-phosphate <=> 2,3-Diketo-5-methylthiopentyl-1-phosphate + H2O (R07392, EC 4.2.1.109). Catalysed by methylthioribulose-1-phosphate dehydratase: 108655446.
Step 8: 2,3-Diketo-5-methylthiopentyl-1-phosphate <=> 2-Hydroxy-3-keto-5-methylthiopentenyl-1-phosphate. Reaction R07393. No gene is listed for this step.
Step 9: 2-Hydroxy-3-keto-5-methylthiopentenyl-1-phosphate <=> 1,2-Dihydroxy-5-(methylthio)pent-1-en-3-one. Reaction R07394. No gene is listed for this step.
- Alternative to steps 8-9: 2,3-Diketo-5-methylthiopentyl-1-phosphate <=> 1,2-Dihydroxy-5-(methylthio)pent-1-en-3-one. 2,3-Diketo-5-methylthiopentyl-1-phosphate + H2O <=> 1,2-Dihydroxy-5-(methylthio)pent-1-en-3-one + Orthophosphate (R07395, EC 3.1.3.77). Catalysed by enolase-phosphatase E1: Enoph (108657205).
Step 10: 1,2-Dihydroxy-5-(methylthio)pent-1-en-3-one <=> 4-Methylthio-2-oxobutanoic acid. 1,2-Dihydroxy-5-(methylthio)pent-1-en-3-one + Oxygen <=> 4-Methylthio-2-oxobutanoic acid + Formate (R07364, EC 1.13.11.54). Catalysed by 1,2-dihydroxy-3-keto-5-methylthiopentene dioxygenase: Adi1 (108651695).
Step 11: 4-Methylthio-2-oxobutanoic acid <=> L-Methionine. 4-Methylthio-2-oxobutanoic acid + L-Glutamate <=> L-Methionine + 2-Oxoglutarate (R07396, EC 2.6.1.5). Catalysed by tyrosine aminotransferase: Tat (115564537).

Leucine degradation, leucine => acetoacetate + acetyl-CoA (module M00036, complete in this genome)
Step 1: L-Leucine <=> 4-Methyl-2-oxopentanoate. L-Leucine + 2-Oxoglutarate <=> 4-Methyl-2-oxopentanoate + L-Glutamate (R01090, EC 2.6.1.42). Catalysed by branched-chain amino acid aminotransferase: Bcat (108656393).
Step 2: 4-Methyl-2-oxopentanoate + Enzyme N6-(lipoyl)lysine => [Dihydrolipoyllysine-residue (2-methylpropanoyl)transferase] S-(3-methylbutanoyl)dihydrolipoyllysine. 4-Methyl-2-oxopentanoate + Thiamin diphosphate <=> 3-Methyl-1-hydroxybutyl-ThPP + CO2 (R07601, EC 1.2.4.4). Catalysed by 2-oxoisovalerate dehydrogenase E1 component subunit alpha: BckdhA (108658035); 2-oxoisovalerate dehydrogenase E1 component subunit beta: BckdhB (108658064). Then: 3-Methyl-1-hydroxybutyl-ThPP + Enzyme N6-(lipoyl)lysine <=> [Dihydrolipoyllysine-residue (2-methylpropanoyl)transferase] S-(3-methylbutanoyl)dihydrolipoyllysine + Thiamin diphosphate (R07602, EC 1.2.4.4). Catalysed by 2-oxoisovalerate dehydrogenase E1 component subunit alpha: BckdhA; 2-oxoisovalerate dehydrogenase E1 component subunit beta: BckdhB.
Step 3: [Dihydrolipoyllysine-residue (2-methylpropanoyl)transferase] S-(3-methylbutanoyl)dihydrolipoyllysine <=> 3-Methylbutanoyl-CoA + Enzyme N6-(dihydrolipoyl)lysine. 3-Methylbutanoyl-CoA + Enzyme N6-(dihydrolipoyl)lysine <=> CoA + [Dihydrolipoyllysine-residue (2-methylpropanoyl)transferase] S-(3-methylbutanoyl)dihydrolipoyllysine (R04097, EC 2.3.1.168). Catalysed by 2-oxoisovalerate dehydrogenase E2 component (dihydrolipoyl transacylase): Dbct (108656865).
Step 4: Enzyme N6-(dihydrolipoyl)lysine <=> Enzyme N6-(lipoyl)lysine. Reaction R07618 (108652157), as in step 6 of module M00009.
Step 5: From the product of step 3: 3-Methylbutanoyl-CoA <=> 3-Methylcrotonyl-CoA. 3-Methylbutanoyl-CoA + FAD <=> 3-Methylcrotonyl-CoA + FADH2 (R04095, EC 1.3.8.4, 1.3.8.7). Catalysed by acyl-CoA dehydrogenase: Mcad; isovaleryl-CoA dehydrogenase: 108650639.
Step 6: 3-Methylcrotonyl-CoA <=> 3-Methylglutaconyl-CoA. ATP + 3-Methylcrotonyl-CoA + HCO3- <=> ADP + Orthophosphate + 3-Methylglutaconyl-CoA (R04138, EC 6.4.1.4). Catalysed by 3-methylcrotonyl-CoA carboxylase alpha subunit: Mccc1 (108653706); 3-methylcrotonyl-CoA carboxylase beta subunit: Mccc2 (108653803).
Step 7: 3-Methylglutaconyl-CoA <=> (S)-3-Hydroxy-3-methylglutaryl-CoA. (S)-3-Hydroxy-3-methylglutaryl-CoA <=> 3-Methylglutaconyl-CoA + H2O (R02085, EC 4.2.1.18). Catalysed by methylglutaconyl-CoA hydratase: 108653870.
Step 8: (S)-3-Hydroxy-3-methylglutaryl-CoA <=> Acetoacetate. (S)-3-Hydroxy-3-methylglutaryl-CoA <=> Acetyl-CoA + Acetoacetate (R01360, EC 4.1.3.4). Catalysed by hydroxymethylglutaryl-CoA lyase: Hmgcl (115562989).

Gluconeogenesis, oxaloacetate => fructose-6P (module M00003, complete in this genome)
Step 1: Oxaloacetate <=> Phosphoenolpyruvate. GTP + Oxaloacetate <=> GDP + Phosphoenolpyruvate + CO2 (R00431, EC 4.1.1.32). Catalysed by phosphoenolpyruvate carboxykinase (GTP): 108654790, 108654991. Alternatively: ITP + Oxaloacetate <=> IDP + Phosphoenolpyruvate + CO2 (R00726, EC 4.1.1.32). Catalysed by phosphoenolpyruvate carboxykinase (GTP): 108654790, 108654991.
Step 2: Phosphoenolpyruvate <=> 2-Phospho-D-glycerate. Reaction R00658 (Eno), as in step 9 of module M00001.
Step 3: 2-Phospho-D-glycerate <=> 3-Phospho-D-glycerate. Reaction R01518 (Pglym87, 108659945, Pglym78), as in step 8 of module M00001.
Step 4: 3-Phospho-D-glycerate <=> 3-Phospho-D-glyceroyl phosphate. Reaction R01512 (108649449, Pgk), as in step 7 of module M00001.
Step 5: 3-Phospho-D-glyceroyl phosphate <=> D-Glyceraldehyde 3-phosphate. Reaction R01061 (108652816, 108655076), as in step 6 of module M00001.
Step 6: D-Glyceraldehyde 3-phosphate <=> Glycerone phosphate. Reaction R01015 (Tpi), as in step 5 of module M00001.
Step 7: Glycerone phosphate + D-Glyceraldehyde 3-phosphate <=> D-Fructose 1,6-bisphosphate. Reaction R01068 (Ald2, 108660084), as in step 4 of module M00001.
Step 8: D-Fructose 1,6-bisphosphate <=> D-Fructose 6-phosphate. D-Fructose 1,6-bisphosphate + H2O <=> D-Fructose 6-phosphate + Orthophosphate (R00762, EC 3.1.3.11). Catalysed by fructose-1,6-bisphosphatase I: fbp (108649613).

Adenine ribonucleotide degradation, AMP => Urate (module M00958, complete in this genome)
Step 1: AMP <=> IMP. AMP + H2O <=> IMP + Ammonia (R00181, EC 3.5.4.6). Catalysed by AMP deaminase: AMPdeam (108656936).
Step 2: IMP <=> Inosine. IMP + H2O <=> Inosine + Orthophosphate (R01126, EC 3.1.3.5). Catalysed by 5'-nucleotidase: 108653368, Nt5b (108658818); 5'-nucleotidase: 108652856, 108653063, 108654630, 108654637.
Step 3: From the substrate of step 1: AMP <=> Adenosine. AMP + H2O <=> Adenosine + Orthophosphate (R00183, EC 3.1.3.5). Catalysed by 5'-nucleotidase: 108653368, Nt5b; 5'-nucleotidase: 108652856, 108653063, 108654630, 108654637.
Step 4: Adenosine <=> Inosine. Adenosine + H2O <=> Inosine + Ammonia (R01560, EC 3.5.4.4). Catalysed by adenosine deaminase CECR1: Adgf-C (108649193), Adgf-A2 (108650412), Adgf-A (108650414), Adgf-B (108650418), Adgf-D (108660198).
Step 5: Inosine <=> Hypoxanthine. Inosine + Orthophosphate <=> Hypoxanthine + alpha-D-Ribose 1-phosphate (R01863, EC 2.4.2.1). Catalysed by purine-nucleoside phosphorylase: 108650728, 108654998.
Step 6: Hypoxanthine <=> Xanthine. Hypoxanthine + NAD+ + H2O <=> Xanthine + NADH + H+ (R01768, EC 1.17.1.4). Catalysed by xanthine dehydrogenase/oxidase: ry (108657347), 108660187, AOX2 (108660287). Alternatively: Hypoxanthine + Oxygen + H2O <=> Xanthine + Hydrogen peroxide (R01769, EC 1.17.3.2). Catalysed by xanthine dehydrogenase/oxidase: ry, 108660187, AOX2.
Step 7: Xanthine <=> Urate. Xanthine + NAD+ + H2O <=> Urate + NADH + H+ (R02103, EC 1.17.1.4). Catalysed by xanthine dehydrogenase/oxidase: ry, 108660187, AOX2. Alternatively: Xanthine + H2O + Oxygen <=> Urate + Hydrogen peroxide (R02107, EC 1.17.3.2). Catalysed by xanthine dehydrogenase/oxidase: ry, 108660187, AOX2.

Deoxyribonucleotide biosynthesis, ADP/GDP/CDP/UDP => dATP/dGTP/dCTP/dUTP (module M00053, complete in this genome)
Step 1: ADP <=> dADP. dADP + Thioredoxin disulfide + H2O <=> Thioredoxin + ADP (R02017, EC 1.17.4.1). Catalysed by ribonucleoside-diphosphate reductase subunit M1: RnrL (108649554); ribonucleoside-diphosphate reductase subunit M2: RnrS (108653483).
Step 2: dADP <=> dATP. ATP + dADP <=> ADP + dATP (R01137, EC 2.7.4.6). Catalysed by nucleoside-diphosphate kinase: nmdyn-D7 (108654789), awd (108655947), nmdyn-D6 (108658715), 108659893.
Step 3: New starting compound: GDP <=> dGDP. dGDP + Thioredoxin disulfide + H2O <=> GDP + Thioredoxin (R02019, EC 1.17.4.1). Catalysed by ribonucleoside-diphosphate reductase subunit M1: RnrL; ribonucleoside-diphosphate reductase subunit M2: RnrS.
Step 4: dGDP <=> dGTP. ATP + dGDP <=> ADP + dGTP (R01857, EC 2.7.4.6). Catalysed by nucleoside-diphosphate kinase: nmdyn-D7, awd, nmdyn-D6, 108659893.
Step 5: New starting compound: CDP <=> dCDP. dCDP + Thioredoxin disulfide + H2O <=> Thioredoxin + CDP (R02024, EC 1.17.4.1). Catalysed by ribonucleoside-diphosphate reductase subunit M1: RnrL; ribonucleoside-diphosphate reductase subunit M2: RnrS.
Step 6: dCDP <=> dCTP. ATP + dCDP <=> ADP + dCTP (R02326, EC 2.7.4.6). Catalysed by nucleoside-diphosphate kinase: nmdyn-D7, awd, nmdyn-D6, 108659893.
Step 7: New starting compound: UDP <=> dUDP. dUDP + Thioredoxin disulfide + H2O <=> Thioredoxin + UDP (R02018, EC 1.17.4.1). Catalysed by ribonucleoside-diphosphate reductase subunit M1: RnrL; ribonucleoside-diphosphate reductase subunit M2: RnrS.
Step 8: dUDP <=> dUTP. ATP + dUDP <=> ADP + dUTP (R02331, EC 2.7.4.6). Catalysed by nucleoside-diphosphate kinase: nmdyn-D7, awd, nmdyn-D6, 108659893.

Glucuronate pathway (uronate pathway) (module M00014, complete in this genome)
Step 1: UDP-glucose <=> UDP-glucuronate. UDP-glucose + H2O + 2 NAD+ <=> UDP-glucuronate + 2 NADH + 2 H+ (R00286, EC 1.1.1.22). Catalysed by UDPglucose 6-dehydrogenase: sgl (108650426).
Step 2: UDP-glucuronate <=> beta-D-Glucuronoside. UDP-glucuronate + ROH <=> UDP + beta-D-Glucuronoside (R01383, EC 2.4.1.17). Catalysed by glucuronosyltransferase: Ugt303A1 (108649186), 108649200, Ugt49B2 (108649628), Ugt304A1 (108651198), 108652148, Ugt316A1 (108652259), 108653555, Ugt49C1 (108653556), 108653557, Ugt317A1 (108654485), Ugt37D1 (108657700), 108658111, Ugt307A1 (108658559), Ugt35C1 (108659906), Ugt35A1 (108659923), Ugt301D1 (115562382), 115562544, Ugt37E1 (115563156), Ugt37C2 (115563157), Ugt36A1 (115563627), 115564107, Ugt36F1 (115564108), Ugt36D1 (115564110).
Step 3: beta-D-Glucuronoside <=> D-Glucuronate. H2O + beta-D-Glucuronoside <=> D-Glucuronate + Alcohol (R01478, EC 3.2.1.31). Catalysed by beta-glucuronidase: 108653684, 108653685.
Step 4: D-Glucuronate <=> L-Gulonate. L-Gulonate + NADP+ <=> D-Glucuronate + NADPH + H+ (R01481, EC 1.1.1.2). Catalysed by alcohol dehydrogenase (NADP+): 108659544.
Step 5: L-Gulonate <=> 3-Dehydro-L-gulonate. L-Gulonate + NAD+ <=> 3-Dehydro-L-gulonate + NADH + H+ (R02640, EC 1.1.1.45). Catalysed by L-gulonate 3-dehydrogenase: Had2 (108653241), Had1 (108656753).
Step 6: 3-Dehydro-L-gulonate <=> L-Xylulose. Reaction R01905. No gene is listed for this step.
Step 7: L-Xylulose <=> Xylitol. Xylitol + NADP+ <=> L-Xylulose + NADPH + H+ (R01904, EC 1.1.1.10). Catalysed by L-xylulose reductase: 115565139.
Step 8: Xylitol <=> D-Xylulose. Xylitol + NAD+ <=> D-Xylulose + NADH + H+ (R01896, EC 1.1.1.14). Catalysed by L-iditol 2-dehydrogenase: 108650818, 108650928.
Step 9: D-Xylulose <=> D-Xylulose 5-phosphate. ATP + D-Xylulose <=> ADP + D-Xylulose 5-phosphate (R01639, EC 2.7.1.17). Catalysed by xylulokinase: 108649922.

beta-Oxidation, peroxisome, VLCFA (module M00861, complete in this genome)
Step 1: (6Z,9Z,12Z,15Z,18Z,21Z)-Tetracosahexaenoyl-CoA => (2E,6Z,9Z,12Z,15Z,18Z,21Z)-Tetracosaheptaenoyl-CoA. (6Z,9Z,12Z,15Z,18Z,21Z)-Tetracosahexaenoyl-CoA + Oxygen <=> (2E,6Z,9Z,12Z,15Z,18Z,21Z)-Tetracosaheptaenoyl-CoA + Hydrogen peroxide (R07934, EC 1.3.3.6). Catalysed by acyl-CoA oxidase: ACOX1, Acox57D-d, Acox57D-p, 108654925, Acox3, 115563758, 115565067.
Step 2: (2E,6Z,9Z,12Z,15Z,18Z,21Z)-Tetracosaheptaenoyl-CoA => (3R,6Z,9Z,12Z,15Z,18Z,21Z)-3-Hydroxytetracosahexaenoyl-CoA. (3R,6Z,9Z,12Z,15Z,18Z,21Z)-3-Hydroxytetracosahexaenoyl-CoA <=> (2E,6Z,9Z,12Z,15Z,18Z,21Z)-Tetracosaheptaenoyl-CoA + H2O (R07935, EC 4.2.1.119). Catalysed by (3R)-3-hydroxyacyl-CoA dehydrogenase / 3a,7a,12a-trihydroxy-5b-cholest-24-enoyl-CoA hydratase / enoyl-CoA hydratase 2: Mfe2 (108656784).
Step 3: (3R,6Z,9Z,12Z,15Z,18Z,21Z)-3-Hydroxytetracosahexaenoyl-CoA => (6Z,9Z,12Z,15Z,18Z,21Z)-3-Oxotetracosahexaenoyl-CoA. (3R,6Z,9Z,12Z,15Z,18Z,21Z)-3-Hydroxytetracosahexaenoyl-CoA + NAD+ <=> (6Z,9Z,12Z,15Z,18Z,21Z)-3-Oxotetracosahexaenoyl-CoA + NADH + H+ (R07936, EC 1.1.1.-). Catalysed by (3R)-3-hydroxyacyl-CoA dehydrogenase / 3a,7a,12a-trihydroxy-5b-cholest-24-enoyl-CoA hydratase / enoyl-CoA hydratase 2: Mfe2.
Step 4: (6Z,9Z,12Z,15Z,18Z,21Z)-3-Oxotetracosahexaenoyl-CoA => (4Z,7Z,10Z,13Z,16Z,19Z)-Docosahexaenoyl-CoA. (4Z,7Z,10Z,13Z,16Z,19Z)-Docosahexaenoyl-CoA + Acetyl-CoA <=> CoA + (6Z,9Z,12Z,15Z,18Z,21Z)-3-Oxotetracosahexaenoyl-CoA (R07937, EC 2.3.1.176). Catalysed by sterol carrier protein 2: 115564109, ScpX (115564111).
Step 5: New starting compound: (6Z,9Z,12Z,15Z,18Z)-Tetracosapentaenoyl-CoA => (2E,6Z,9Z,12Z,15Z,18Z)-Tetracosahexaenoyl-CoA. (6Z,9Z,12Z,15Z,18Z)-Tetracosapentaenoyl-CoA + Oxygen <=> (2E,6Z,9Z,12Z,15Z,18Z)-Tetracosahexaenoyl-CoA + Hydrogen peroxide (R07950, EC 1.3.3.6). Catalysed by acyl-CoA oxidase: ACOX1, Acox57D-d, Acox57D-p, 108654925, Acox3, 115563758, 115565067.
Step 6: (2E,6Z,9Z,12Z,15Z,18Z)-Tetracosahexaenoyl-CoA => (3R,6Z,9Z,12Z,15Z,18Z)-3-Hydroxytetracosapentaenoyl-CoA. (3R,6Z,9Z,12Z,15Z,18Z)-3-Hydroxytetracosapentaenoyl-CoA <=> (2E,6Z,9Z,12Z,15Z,18Z)-Tetracosahexaenoyl-CoA + H2O (R07951, EC 4.2.1.119). Catalysed by (3R)-3-hydroxyacyl-CoA dehydrogenase / 3a,7a,12a-trihydroxy-5b-cholest-24-enoyl-CoA hydratase / enoyl-CoA hydratase 2: Mfe2.
Step 7: (3R,6Z,9Z,12Z,15Z,18Z)-3-Hydroxytetracosapentaenoyl-CoA => (6Z,9Z,12Z,15Z,18Z)-3-Oxotetracosapentaenoyl-CoA. (3R,6Z,9Z,12Z,15Z,18Z)-3-Hydroxytetracosapentaenoyl-CoA + NAD+ <=> (6Z,9Z,12Z,15Z,18Z)-3-Oxotetracosapentaenoyl-CoA + NADH + H+ (R07952, EC 1.1.1.-). Catalysed by (3R)-3-hydroxyacyl-CoA dehydrogenase / 3a,7a,12a-trihydroxy-5b-cholest-24-enoyl-CoA hydratase / enoyl-CoA hydratase 2: Mfe2.
Step 8: (6Z,9Z,12Z,15Z,18Z)-3-Oxotetracosapentaenoyl-CoA => (4Z,7Z,10Z,13Z,16Z)-Docosapentaenoyl-CoA. (4Z,7Z,10Z,13Z,16Z)-Docosapentaenoyl-CoA + Acetyl-CoA <=> CoA + (6Z,9Z,12Z,15Z,18Z)-3-Oxotetracosapentaenoyl-CoA (R07953, EC 2.3.1.176). Catalysed by sterol carrier protein 2: 115564109, ScpX.

Heme biosynthesis, animals and fungi, glycine => heme (module M00868, complete in this genome)
Step 1: Glycine <=> 5-Aminolevulinate. Succinyl-CoA + Glycine <=> 5-Aminolevulinate + CoA + CO2 (R00830, EC 2.3.1.37). Catalysed by 5-aminolevulinate synthase: Alas (115564911).
Step 2: 5-Aminolevulinate <=> Porphobilinogen. 2 5-Aminolevulinate <=> Porphobilinogen + 2 H2O (R00036, EC 4.2.1.24). Catalysed by porphobilinogen synthase: Pbgs (108652326).
Step 3: Porphobilinogen <=> Hydroxymethylbilane. 4 Porphobilinogen + H2O <=> Hydroxymethylbilane + 4 Ammonia (R00084, EC 2.5.1.61). Catalysed by hydroxymethylbilane synthase: Hmbs (108652273).
Step 4: Hydroxymethylbilane <=> Uroporphyrinogen III. Hydroxymethylbilane <=> Uroporphyrinogen III + H2O (R03165, EC 4.2.1.75). Catalysed by uroporphyrinogen-III synthase: Uros1 (108656079).
Step 5: Uroporphyrinogen III <=> Coproporphyrinogen III. Uroporphyrinogen III <=> Coproporphyrinogen III + 4 CO2 (R03197, EC 4.1.1.37). Catalysed by uroporphyrinogen decarboxylase: Urod (108653239).
Step 6: Coproporphyrinogen III <=> Protoporphyrinogen IX. Coproporphyrinogen III + Oxygen <=> Protoporphyrinogen IX + 2 CO2 + 2 H2O (R03220, EC 1.3.3.3). Catalysed by coproporphyrinogen III oxidase: Coprox (108649750).
Step 7: Protoporphyrinogen IX <=> Protoporphyrin. Protoporphyrinogen IX + 3 Oxygen <=> Protoporphyrin + 3 Hydrogen peroxide (R03222, EC 1.3.3.4). Catalysed by protoporphyrinogen/coproporphyrinogen III oxidase: Ppox (115563547).
Step 8: Protoporphyrin <=> Heme. Protoporphyrin + Fe2+ <=> Heme + 2 H+ (R00310, EC 4.98.1.1). Catalysed by protoporphyrin/coproporphyrin ferrochelatase: FeCH (108659196).

Ubiquinone biosynthesis, eukaryotes, 4-hydroxybenzoate + polyprenyl-PP => ubiquinone (module M00128, complete in this genome)
Step 1: 4-Hydroxybenzoate + all-trans-Polyprenyl diphosphate <=> 4-Hydroxy-3-polyprenylbenzoate. all-trans-Polyprenyl diphosphate + 4-Hydroxybenzoate <=> 4-Hydroxy-3-polyprenylbenzoate + Diphosphate (R05000, EC 2.5.1.39). Catalysed by 4-hydroxybenzoate polyprenyltransferase: Coq2 (108656935).
Step 2: 4-Hydroxy-3-polyprenylbenzoate <=> 3,4-Dihydroxy-5-polyprenylbenzoate. 4-Hydroxy-3-polyprenylbenzoate + 2 Reduced [2Fe-2S] ferredoxin + Oxygen + 2 H+ <=> 3,4-Dihydroxy-5-polyprenylbenzoate + 2 Oxidized [2Fe-2S] ferredoxin + H2O (R08770, EC 1.14.15.45). Catalysed by 4-hydroxy-3-polyprenylbenzoate 5-hydroxylase / 2-methoxy-6-polyprenylphenol 4-hydroxylase: Coq6 (108649630).
Step 3: 3,4-Dihydroxy-5-polyprenylbenzoate <=> 3-Methoxy-4-hydroxy-5-polyprenylbenzoate. 3,4-Dihydroxy-5-polyprenylbenzoate + S-Adenosyl-L-methionine <=> 3-Methoxy-4-hydroxy-5-polyprenylbenzoate + S-Adenosyl-L-homocysteine (R08771, EC 2.1.1.114). Catalysed by polyprenyldihydroxybenzoate methyltransferase / 3-demethylubiquinol 3-O-methyltransferase: Coq3 (108658473).
Step 4: 3-Methoxy-4-hydroxy-5-polyprenylbenzoate <=> 2-Polyprenyl-6-methoxyphenol. 3-Methoxy-4-hydroxy-5-polyprenylbenzoate <=> 2-Polyprenyl-6-methoxyphenol + CO2 (R08772, EC 4.1.1.130). Catalysed by 4-hydroxy-3-methoxy-5-polyprenylbenzoate decarboxylase: Coq4 (108651597).
Step 5: 2-Polyprenyl-6-methoxyphenol <=> 2-Methoxy-6-all-trans-polyprenyl-1,4-benzoquinol. 2-Polyprenyl-6-methoxyphenol + 2 Reduced [2Fe-2S] ferredoxin + Oxygen + 2 H+ <=> 2-Methoxy-6-all-trans-polyprenyl-1,4-benzoquinol + 2 Oxidized [2Fe-2S] ferredoxin + H2O (R13426, EC 1.14.15.46). Catalysed by 4-hydroxy-3-polyprenylbenzoate 5-hydroxylase / 2-methoxy-6-polyprenylphenol 4-hydroxylase: Coq6.
Step 6: 2-Methoxy-6-all-trans-polyprenyl-1,4-benzoquinol <=> 5-Methoxy-2-methyl-3-(all-trans-polyprenyl)benzene-1,4-diol. S-Adenosyl-L-methionine + 2-Methoxy-6-all-trans-polyprenyl-1,4-benzoquinol <=> S-Adenosyl-L-homocysteine + 5-Methoxy-2-methyl-3-(all-trans-polyprenyl)benzene-1,4-diol (R09737, EC 2.1.1.201). Catalysed by 2-methoxy-6-polyprenyl-1,4-benzoquinol methylase: Coq5 (115564786).
Step 7: 5-Methoxy-2-methyl-3-(all-trans-polyprenyl)benzene-1,4-diol => 2-Polyprenyl-3-methyl-6-methoxy-1,4-benzoquinone. Reaction R13456. No gene is listed for this step.
Step 8: 2-Polyprenyl-3-methyl-6-methoxy-1,4-benzoquinone <=> 2-Polyprenyl-3-methyl-5-hydroxy-6-methoxy-1,4-benzoquinone. 2-Polyprenyl-3-methyl-6-methoxy-1,4-benzoquinone + NADH + Oxygen <=> 2-Polyprenyl-3-methyl-5-hydroxy-6-methoxy-1,4-benzoquinone + NAD+ + H2O (R13408, EC 1.14.13.253). Catalysed by 3-demethoxyubiquinone 3-hydroxylase (NADH): Coq7 (108656430).
Step 9: 2-Polyprenyl-3-methyl-5-hydroxy-6-methoxy-1,4-benzoquinone <=> Ubiquinone. 2-Polyprenyl-3-methyl-5-hydroxy-6-methoxy-1,4-benzoquinone + S-Adenosyl-L-methionine <=> Ubiquinone + S-Adenosyl-L-homocysteine (R08781, EC 2.1.1.64). Catalysed by polyprenyldihydroxybenzoate methyltransferase / 3-demethylubiquinol 3-O-methyltransferase: Coq3.

Malonate semialdehyde pathway, propanoyl-CoA => acetyl-CoA (module M00013, complete in this genome)
Step 1: Propanoyl-CoA <=> Propenoyl-CoA. Electron-transferring flavoprotein + Propanoyl-CoA <=> Reduced electron-transferring flavoprotein + Propenoyl-CoA (R04432, EC 1.3.8.1). Catalysed by butyryl-CoA dehydrogenase: Arc42, 108660118. Alternatively: Propanoyl-CoA + Oxygen <=> Propenoyl-CoA + Hydrogen peroxide (R12356, EC 1.3.3.6). Catalysed by acyl-CoA oxidase: ACOX1, Acox57D-d, Acox57D-p, 108654925, Acox3, 115563758, 115565067.
Step 2: Propenoyl-CoA <=> 3-Hydroxypropionyl-CoA. 3-Hydroxypropionyl-CoA <=> Propenoyl-CoA + H2O (R03045, EC 4.2.1.17). Catalysed by enoyl-CoA hydratase: Echs1; enoyl-CoA hydratase / long-chain 3-hydroxyacyl-CoA dehydrogenase: Mtpalpha.
Step 3: 3-Hydroxypropionyl-CoA <=> 3-Hydroxypropanoate. 3-Hydroxypropanoate + CoA <=> 3-Hydroxypropionyl-CoA + H2O (R03158, EC 3.1.2.4). Catalysed by 3-hydroxyisobutyryl-CoA hydrolase: Hibch (108659501).
Step 4: 3-Hydroxypropanoate <=> 3-Oxopropanoate. 3-Hydroxypropanoate + NAD+ <=> 3-Oxopropanoate + NADH + H+ (R01608, EC 1.1.1.59). Catalysed by 3-hydroxyisobutyrate/3-hydroxypropionate dehydrogenase: 108655096.
Step 5: 3-Oxopropanoate <=> Acetyl-CoA. 3-Oxopropanoate + CoA + NAD+ <=> Acetyl-CoA + CO2 + NADH + H+ (R00705, EC 1.2.1.18, 1.2.1.27). Catalysed by malonate-semialdehyde dehydrogenase (acetylating) / methylmalonate-semialdehyde dehydrogenase: 115564585. Alternatively: 3-Oxopropanoate + CoA + NADP+ <=> Acetyl-CoA + CO2 + NADPH + H+ (R00706, EC 1.2.1.18). Catalysed by malonate-semialdehyde dehydrogenase (acetylating) / methylmalonate-semialdehyde dehydrogenase: 115564585.

C5 isoprenoid biosynthesis, mevalonate pathway (module M00095, complete in this genome)
Step 1: Acetyl-CoA <=> Acetoacetyl-CoA. Reaction R00238 (Acat2, Acat1, yip2, Mtpbeta), as in step 28 of module M00087.
Step 2: Acetoacetyl-CoA + Acetyl-CoA <=> (S)-3-Hydroxy-3-methylglutaryl-CoA. (S)-3-Hydroxy-3-methylglutaryl-CoA + CoA <=> Acetyl-CoA + H2O + Acetoacetyl-CoA (R01978, EC 2.3.3.10). Catalysed by hydroxymethylglutaryl-CoA synthase: Hmgs (108654086).
Step 3: (S)-3-Hydroxy-3-methylglutaryl-CoA <=> (R)-Mevalonate. (R)-Mevalonate + CoA + 2 NADP+ <=> (S)-3-Hydroxy-3-methylglutaryl-CoA + 2 NADPH + 2 H+ (R02082, EC 1.1.1.34). Catalysed by hydroxymethylglutaryl-CoA reductase (NADPH): Hmgcr (108658955).
Step 4: (R)-Mevalonate <=> (R)-5-Phosphomevalonate. ATP + (R)-Mevalonate <=> ADP + (R)-5-Phosphomevalonate (R02245, EC 2.7.1.36). Catalysed by mevalonate kinase: Mvk (108653611).
Step 5: (R)-5-Phosphomevalonate <=> (R)-5-Diphosphomevalonate. ATP + (R)-5-Phosphomevalonate <=> ADP + (R)-5-Diphosphomevalonate (R03245, EC 2.7.4.2). Catalysed by phosphomevalonate kinase: Pmvk (115563204).
Step 6: (R)-5-Diphosphomevalonate <=> Isopentenyl diphosphate. ATP + (R)-5-Diphosphomevalonate <=> ADP + Orthophosphate + Isopentenyl diphosphate + CO2 (R01121, EC 4.1.1.33). Catalysed by diphosphomevalonate decarboxylase: Mvd (108654004).
Step 7: Isopentenyl diphosphate <=> Dimethylallyl diphosphate (R01123, EC 5.3.3.2). Catalysed by isopentenyl-diphosphate Delta-isomerase: Idi (108652773).

Pyrimidine degradation, uracil => beta-alanine, thymine => 3-aminoisobutanoate (module M00046, complete in this genome)
Step 1: Uracil <=> 5,6-Dihydrouracil. 5,6-Dihydrouracil + NADP+ <=> Uracil + NADPH + H+ (R00978, EC 1.3.1.2). Catalysed by dihydropyrimidine dehydrogenase (NADP+): su(r) (108656597).
Step 2: 5,6-Dihydrouracil <=> 3-Ureidopropionate. 5,6-Dihydrouracil + H2O <=> 3-Ureidopropionate (R02269, EC 3.5.2.2). Catalysed by dihydropyrimidinase: 108652793, 108658210, 108659044.
Step 3: 3-Ureidopropionate <=> beta-Alanine. 3-Ureidopropionate + H2O <=> beta-Alanine + CO2 + Ammonia (R00905, EC 3.5.1.6). Catalysed by beta-ureidopropionase: pyd3 (108655008).
Step 4: New starting compound: Thymine <=> (R)-5,6-Dihydrothymine. (R)-5,6-Dihydrothymine + NADP+ <=> Thymine + NADPH + H+ (R01415, EC 1.3.1.2). Catalysed by dihydropyrimidine dehydrogenase (NADP+): su(r).
Step 5: (R)-5,6-Dihydrothymine <=> (R)-3-Ureidoisobutyrate. (R)-5,6-Dihydrothymine + H2O <=> (R)-3-Ureidoisobutyrate (R03055, EC 3.5.2.2). Catalysed by dihydropyrimidinase: 108652793, 108658210, 108659044.
Step 6: (R)-3-Ureidoisobutyrate <=> (R)-3-Amino-2-methylpropanoate. (R)-3-Ureidoisobutyrate + H2O <=> (R)-3-Amino-2-methylpropanoate + CO2 + Ammonia (R04666, EC 3.5.1.6). Catalysed by beta-ureidopropionase: pyd3.

Tetrahydrobiopterin biosynthesis, GTP => BH4 (module M00842, complete in this genome)
Step 1: GTP <=> Formamidopyrimidine nucleoside triphosphate. GTP + H2O <=> Formamidopyrimidine nucleoside triphosphate (R00428, EC 3.5.4.16). Catalysed by GTP cyclohydrolase IA: Pu (108654399).
Step 2: Formamidopyrimidine nucleoside triphosphate <=> 2,5-Diaminopyrimidine nucleoside triphosphate. Formamidopyrimidine nucleoside triphosphate + H2O <=> 2,5-Diaminopyrimidine nucleoside triphosphate + Formate (R05046, EC 3.5.4.16). Catalysed by GTP cyclohydrolase IA: Pu.
Step 3: 2,5-Diaminopyrimidine nucleoside triphosphate <=> 2,5-Diamino-6-(5'-triphosphoryl-3',4'-trihydroxy-2'-oxopentyl)-amino-4-oxopyrimidine (R05048, EC 3.5.4.16). Catalysed by GTP cyclohydrolase IA: Pu.
